AGORA2 Clostridioides difficile 630: Pyrimidine catabolism
Organism: Clostridioides difficile 630
16 reactions and 23 genes.

1. dCMP deaminase irreversible (DCMPDAi)
   dCMP + Water + proton → dUMP + Ammonium  (cytosol)
   Genes: KNZ77_RS17500 [WP_003421374.1] or CDIF630_RS10570 or CDIF630_RS19025 or WP_009889849.1

2. 5-Nucleotidase (dUMP) (NTD1), EC 3.1.3.5, 3.1.3.89
   dUMP + Water → Deoxyuridine + hydrogenphosphate  (cytosol)
   Genes: CDIF630_RS14010

3. dCTP aminohydrolase (dUMP-forming) (DCTPAH)
   dCTP + 2 Water → dUMP + Ammonium + Diphosphate  (cytosol)
   Genes: KNZ77_RS11985 [WP_009890647.1] or CDIF630_RS13495

4. NAD dependent dihydoorotic acid dehydrogenase (DHORDnad)
   (S)-dihydroorotate + Nicotinamide adenine dinucleotide → proton + Nicotinamide adenine dinucleotide - reduced + Orotate  (cytosol)
   Genes: 272563.8.203_10.peg or 272563.8.204_11.peg

5. Dihydropyrimidinase (5, 6-Dihydrouracil) (DHPM1), EC 3.5.2.2
   5,6-dihydrouracil + Water → N-carbamoyl-beta-alaninate + proton  (cytosol)
   Genes: CDIF630_RS11630 or hydA [WP_009891590.1] or WP_011861449.1 or CDIF630_RS17400

6. Dihydropyrimidinase (Dihydrothymine) (DHPM2), EC 3.5.2.2
   5,6-dihydrothymine + Water → 3-Ureidoisobutyrate + proton  (cytosol)
   Genes: hydA [WP_009891590.1] or CDIF630_RS11630 or CDIF630_RS17400 or WP_011861449.1

7. DUTP Diphosphatase (DUTPDP), EC 3.6.1.-, 3.6.1.23, 3.6.1.9
   dUTP + Water → dUMP + proton + Diphosphate  (cytosol)
   Genes: (dut [WP_004454700.1] or CDIF630_RS13310) or (CDIF630_RS16395 or CDIF630_RS07535 or WP_011861775.1 or WP_009905410.1)

8. 5-Nucleotidase (dCMP) (NTD3), EC 3.1.3.5, 3.1.3.89
   dCMP + Water → Deoxycytidine + hydrogenphosphate  (cytosol)
   Genes: CDIF630_RS14010

9. Deoxycytidine Deaminase (DCYTD), EC 3.5.4.5
   Deoxycytidine + Water + proton → Deoxyuridine + Ammonium  (cytosol)
   Genes: (CDIF630_RS13495 or KNZ77_RS11985 [WP_009890647.1]) or CDIF630_RS04270

10. 5-Nucleotidase (CMP) (NTD4), EC 3.1.3.5, 3.1.3.91
   CMP + Water → Cytidine + hydrogenphosphate  (cytosol)
   Genes: CDIF630_RS14010

11. Cytidine Deaminase (CYTD), EC 3.5.4.5
   Cytidine + Water + proton → Ammonium + Uridine  (cytosol)
   Genes: (CDIF630_RS13495 or KNZ77_RS11985 [WP_009890647.1]) or CDIF630_RS04270

12. Pyrimidine-Nucleoside Phosphorylase (Uracil) (PYNP2r), EC 2.4.2.2, 2.4.2.3
   hydrogenphosphate + Uridine ⇌ alpha-D-Ribose 1-phosphate + uracil  (cytosol)
   Genes: CDIF630_RS06940 or WP_003438162.1

13. pyrimidine nucleoside phosphorylase cytosine (PYNP1r), EC 2.4.2.2
   cytosine + alpha-D-Ribose 1-phosphate ⇌ Cytidine + hydrogenphosphate  (cytosol)
   Genes: WP_003438162.1 or CDIF630_RS06940

14. 5-Nucleotidase (dTMP) (NTD5), EC 3.1.3.35, 3.1.3.5, 3.1.3.89
   dTMP + Water → hydrogenphosphate + Thymidine  (cytosol)
   Genes: CDIF630_RS14010

15. P1,P4-Bis(5-nucleosyl)-tetraphosphate nucleotidohydrolase (UP4GH), EC 3.6.1.17
   Water + P1,P4-Bis(5-uridyl) tetraphosphate; UppppU ⇌ 2 proton + UMP + UTP  (cytosol)
   Genes: CDIF630_RS13545

16. 5-Nucleotidase (UMP) (NTD2), EC 3.1.3.5
   Water + UMP → hydrogenphosphate + Uridine  (cytosol)
   Genes: CDIF630_RS14010